Membrane Lipid Metabolism in Escherichia coli (genome 562.46745)
Subsystem of BiGGr 562_46745, a genome-scale metabolic model of Escherichia coli (genome 562.46745). It holds 43 reactions and 16 genes.
The model file names no subsystems; reactions are grouped by the subsystem or pathway that their identifiers have in BiGG, VMH, KEGG or MetaCyc, so a group may be only a fragment of its pathway.

reaction | equation | compartment | EC | gene rule | PMID
__Ecoli_panGEMs__ACOAD8f: Acyl-CoA dehydrogenase (octadecanoyl-CoA) | FAD + stearoyl-CoA(4-) <-> FADH2(2-) + trans-2-octadecenoyl-CoA(4-) | cytosol | - | JBPOLEAL_04418 | -
__Ecoli_panGEMs__ACOAD7f: Acyl-CoA dehydrogenase (hexadecanoyl-CoA) | FAD + palmitoyl-CoA(4-) <-> FADH2(2-) + (E)-hexadec-2-enoyl-CoA(4-) | cytosol | - | JBPOLEAL_04418 | -
__Ecoli_panGEMs__ACOAD5f: Acyl-CoA dehydrogenase (dodecanoyl-CoA) | FAD + lauroyl-CoA(4-) <-> trans-dodec-2-enoyl-CoA(4-) + FADH2(2-) | cytosol | - | JBPOLEAL_04418 | -
ECOAH5: 3-hydroxyacyl-CoA dehydratase (3-hydroxydodecanoyl-CoA) | (S)-3-hydroxylauroyl-CoA(4-) <-> trans-dodec-2-enoyl-CoA(4-) + H2O | cytosol | 4.2.1.17, 4.2.1.74 | JBPOLEAL_01494 or JBPOLEAL_05230 | -
__Ecoli_panGEMs__ACOAD3f: Acyl-CoA dehydrogenase (octanoyl-CoA) | FAD + octanoyl-CoA(4-) <-> FADH2(2-) + trans-oct-2-enoyl-CoA(4-) | cytosol | - | JBPOLEAL_04418 | -
__Ecoli_panGEMs__ACOAD2f: Acyl-CoA dehydrogenase (hexanoyl-CoA) | FAD + hexanoyl-CoA(4-) <-> FADH2(2-) + trans-hex-2-enoyl-CoA(4-) | cytosol | - | JBPOLEAL_04418 | -
__Ecoli_panGEMs__ACOAD4f: Acyl-CoA dehydrogenase (decanoyl-CoA) | FAD + decanoyl-CoA(4-) <-> trans-dec-2-enoyl-CoA(4-) + FADH2(2-) | cytosol | - | JBPOLEAL_04418 | -
ECOAH4: 3-hydroxyacyl-CoA dehydratase (3-hydroxydecanoyl-CoA) | (S)-3-hydroxydecanoyl-CoA(4-) <-> trans-dec-2-enoyl-CoA(4-) + H2O | cytosol | 4.2.1.17, 4.2.1.74 | JBPOLEAL_01494 or JBPOLEAL_05230 | -
__Ecoli_panGEMs__ACOAD6f: Acyl-CoA dehydrogenase (tetradecanoyl-CoA) | FAD + myristoyl-CoA(4-) <-> FADH2(2-) + trans-tetradec-2-enoyl-CoA(4-) | cytosol | - | JBPOLEAL_04418 | -
__Ecoli_panGEMs__ACOAD1fr: Acyl-CoA dehydrogenase (butanoyl-CoA) | crotonoyl-CoA(4-) + FADH2(2-) -> FAD + butyryl-CoA(4-) | cytosol | - | JBPOLEAL_02286 | -
ACACT2r: acetyl-CoA C-acyltransferase (butanoyl-CoA) (r) | acetyl-CoA(4-) + butyryl-CoA(4-) <-> 3-oxohexanoyl-CoA(4-) + coenzyme A(4-) | cytosol | 2.3.1.16, 2.3.1.9 | JBPOLEAL_01493 or JBPOLEAL_05231 | -
HACD2i: 3-hydroxyacyl-CoA dehydrogenase (3-oxohexanoyl-CoA) | 3-oxohexanoyl-CoA(4-) + hydron + NADH(2-) <-> (S)-3-hydroxyhexanoyl-CoA(4-) + NAD(1-) | cytosol | 1.1.1.211, 1.1.1.35 | JBPOLEAL_05230 or JBPOLEAL_01494 | -
ECOAH2: 3-hydroxyacyl-CoA dehydratase (3-hydroxyhexanoyl-CoA) | (S)-3-hydroxyhexanoyl-CoA(4-) <-> H2O + trans-hex-2-enoyl-CoA(4-) | cytosol | 4.2.1.17, 4.2.1.74 | JBPOLEAL_01494 or JBPOLEAL_05230 | -
HACD6i: 3-hydroxyacyl-CoA dehydrogenase (3-oxotetradecanoyl-CoA) | 3-oxotetradecanoyl-CoA(4-) + hydron + NADH(2-) <-> (S)-3-hydroxytetradecanoyl-CoA(4-) + NAD(1-) | cytosol | 1.1.1.211, 1.1.1.35 | JBPOLEAL_05230 or JBPOLEAL_01494 | -
ECOAH6: 3-hydroxyacyl-CoA dehydratase (3-hydroxytetradecanoyl-CoA) | (S)-3-hydroxytetradecanoyl-CoA(4-) <-> H2O + trans-tetradec-2-enoyl-CoA(4-) | cytosol | 4.2.1.17, 4.2.1.74 | JBPOLEAL_01494 or JBPOLEAL_05230 | -
CTECOAI6: 3-cis-2-trans-enoyl-CoA isomerase | (9Z)-myristoleoyl-CoA(4-) <-> trans-tetradec-2-enoyl-CoA(4-) | cytosol | 5.3.3.8 | JBPOLEAL_05230 | -
HACD4: 3-hydroxyacyl-CoA dehydrogenase (3-oxodecanoyl-CoA) | 3-oxodecanoyl-CoA(4-) + hydron + NADH(2-) <-> (S)-3-hydroxydecanoyl-CoA(4-) + NAD(1-) | cytosol | 1.1.1.211, 1.1.1.35 | JBPOLEAL_05230 or JBPOLEAL_01494 | -
HACD5: 3-hydroxyacyl-CoA dehydrogenase (3-oxododecanoyl-CoA) | 3-oxolauroyl-CoA(4-) + hydron + NADH(2-) <-> (S)-3-hydroxylauroyl-CoA(4-) + NAD(1-) | cytosol | 1.1.1.211, 1.1.1.35 | JBPOLEAL_05230 or JBPOLEAL_01494 | -
HACD7: 3-hydroxyacyl-CoA dehydrogenase (3-oxohexadecanoyl-CoA) | 3-oxopalmitoyl-CoA(4-) + hydron + NADH(2-) <-> (S)-3-hydroxypalmitoyl-CoA(4-) + NAD(1-) | cytosol | 1.1.1.211, 1.1.1.35 | JBPOLEAL_01494 or JBPOLEAL_05230 | -
ECOAH7: 3-hydroxyacyl-CoA dehydratase (3-hydroxyhexadecanoyl-CoA) | (S)-3-hydroxypalmitoyl-CoA(4-) <-> H2O + (E)-hexadec-2-enoyl-CoA(4-) | cytosol | 4.2.1.17, 4.2.1.74 | JBPOLEAL_01494 or JBPOLEAL_05230 | -
CTECOAI7: 3-cis-2-trans-enoyl-CoA isomerase | palmitoleoyl-CoA(4-) <-> (E)-hexadec-2-enoyl-CoA(4-) | cytosol | 5.3.3.8 | JBPOLEAL_05230 | -
HACD1i: 3-hydroxyacyl-CoA dehydrogenase (acetoacetyl-CoA) | acetoacetyl-CoA(4-) + hydron + NADH(2-) <-> (S)-3-hydroxybutanoyl-CoA(4-) + NAD(1-) | cytosol | 1.1.1.35 | JBPOLEAL_05230 or JBPOLEAL_01494 | -
ECOAH1: 3-hydroxyacyl-CoA dehydratase (3-hydroxybutanoyl-CoA) | (S)-3-hydroxybutanoyl-CoA(4-) <-> crotonoyl-CoA(4-) + H2O | cytosol | 4.2.1.150, 4.2.1.17, 4.2.1.55 | JBPOLEAL_01494 or JBPOLEAL_05230 | -
HACD3: 3-hydroxyacyl-CoA dehydrogenase (3-oxooctanoyl-CoA) | 3-oxooctanoyl-CoA(4-) + hydron + NADH(2-) <-> (S)-3-hydroxyoctanoyl-CoA(4-) + NAD(1-) | cytosol | 1.1.1.211, 1.1.1.35 | JBPOLEAL_05230 or JBPOLEAL_01494 | -
ECOAH3: 3-hydroxyacyl-CoA dehydratase (3-hydroxyoctanoyl-CoA) | (S)-3-hydroxyoctanoyl-CoA(4-) <-> H2O + trans-oct-2-enoyl-CoA(4-) | cytosol | 4.2.1.17, 4.2.1.74 | JBPOLEAL_01494 or JBPOLEAL_05230 | -
HACD8: 3-hydroxyacyl-CoA dehydrogenase (3-oxooctadecanoyl-CoA), peroxisomal | 3-oxooctadecanoyl-CoA(4-) + hydron + NADH(2-) <-> (3S)-3-hydroxyoctadecanoyl-CoA(4-) + NAD(1-) | cytosol | 1.1.1.35 | JBPOLEAL_05230 or JBPOLEAL_01494 | -
ECOAH8: 3-hydroxyacyl-CoA dehydratase (3-hydroxyoctadecanoyl-CoA) | (3S)-3-hydroxyoctadecanoyl-CoA(4-) <-> H2O + trans-2-octadecenoyl-CoA(4-) | cytosol | 4.2.1.134, 4.2.1.17 | JBPOLEAL_01494 or JBPOLEAL_05230 | -
CTECOAI8: 3-cis-2-trans-enoyl-CoA isomerase | oleoyl-CoA(4-) <-> trans-2-octadecenoyl-CoA(4-) | cytosol | 5.3.3.8 | JBPOLEAL_05230 | -
__Ecoli_panGEMs__MCOATA: Malonyl-CoA-ACP transacylase | Acyl carrier protein + malonyl-CoA(5-) <-> Malonyl-[acyl-carrier protein] + coenzyme A(4-) | cytosol | - | JBPOLEAL_03215 and JBPOLEAL_03217 | -
__Ecoli_panGEMs__KAS14: Beta-ketoacyl-ACP synthase | Acetyl-ACP + Malonyl-[acyl-carrier protein] + hydron -> Acyl carrier protein + Acetoacetyl-ACP + CO2 | cytosol | - | JBPOLEAL_01511 or JBPOLEAL_03214 | -
__Ecoli_panGEMs__ACOATA: Acetyl-CoA ACP transacylase | Acyl carrier protein + acetyl-CoA(4-) <-> Acetyl-ACP + coenzyme A(4-) | cytosol | - | JBPOLEAL_03215 and JBPOLEAL_03218 | -
ACACT12: acetyl-CoA C-acyltransferase (tetradecanoyl-CoA) (r) | acetyl-CoA(4-) + myristoyl-CoA(4-) <-> 3-oxopalmitoyl-CoA(4-) + coenzyme A(4-) | cytosol | - | JBPOLEAL_01493 or JBPOLEAL_05231 | -
ACACT3r: acetyl-CoA C-acyltransferase (hexanoyl-CoA) (r) | acetyl-CoA(4-) + hexanoyl-CoA(4-) <-> 3-oxooctanoyl-CoA(4-) + coenzyme A(4-) | cytosol | 2.3.1.9 | JBPOLEAL_01493 or JBPOLEAL_05231 | -
ACACT4r: acetyl-CoA C-acyltransferase (octanoyl-CoA) (r) | acetyl-CoA(4-) + octanoyl-CoA(4-) <-> 3-oxodecanoyl-CoA(4-) + coenzyme A(4-) | cytosol | 2.3.1.16, 2.3.1.9 | JBPOLEAL_01493 or JBPOLEAL_05231 | -
ACACT5r: acetyl-CoA C-acyltransferase (decanoyl-CoA) (r) | acetyl-CoA(4-) + decanoyl-CoA(4-) <-> 3-oxolauroyl-CoA(4-) + coenzyme A(4-) | cytosol | 2.3.1.9 | JBPOLEAL_05231 or JBPOLEAL_01493 | -
ACACT9: acetyl-CoA C-acyltransferase (dodecanoyl-CoA) (r) | acetyl-CoA(4-) + lauroyl-CoA(4-) <-> 3-oxotetradecanoyl-CoA(4-) + coenzyme A(4-) | cytosol | - | JBPOLEAL_01493 or JBPOLEAL_05231 | -
ACACT1r: acetyl-CoA C-acetyltransferase | 2 acetyl-CoA(4-) <-> acetoacetyl-CoA(4-) + coenzyme A(4-) | cytosol | 2.3.1.9 | JBPOLEAL_01493 or JBPOLEAL_05231 | -
ACACT8r: acetyl-CoA acyltransferase (hexadecanoyl-CoA), (r) | 3-oxooctadecanoyl-CoA(4-) + coenzyme A(4-) <-> acetyl-CoA(4-) + palmitoyl-CoA(4-) | cytosol | - | JBPOLEAL_01493 or JBPOLEAL_05231 | -
ACCOAC: acetyl-CoA carboxylase | acetyl-CoA(4-) + ATP(4-) + hydrogencarbonate -> ADP(3-) + hydron + malonyl-CoA(5-) + phosphate | cytosol | 6.4.1.2 | JBPOLEAL_01518 and JBPOLEAL_00569 and JBPOLEAL_00568 and JBPOLEAL_04484 | -
__Ecoli_panGEMs__MACPD: Malonyl-ACP decarboxylase | Malonyl-[acyl-carrier protein] + hydron -> Acetyl-ACP + CO2 | cytosol | - | JBPOLEAL_01511 | -
__Ecoli_panGEMs__KAS15: Beta-ketoacyl-ACP synthase (2) | Malonyl-[acyl-carrier protein] + acetyl-CoA(4-) + hydron -> Acetoacetyl-ACP + CO2 + coenzyme A(4-) | cytosol | - | JBPOLEAL_03218 | -
ACOXT: acetyl-CoA:oxalate CoA-transferase | acetyl-CoA(4-) + oxalate(2-) <-> acetate + oxalyl-CoA(5-) | cytosol | - | JBPOLEAL_01465 | -
__Ecoli_panGEMs__ACOAD1fr:2: Acyl-CoA dehydrogenase (butanoyl-CoA) | FAD + butyryl-CoA(4-) -> crotonoyl-CoA(4-) + FADH2(2-) | cytosol | - | JBPOLEAL_04418 | -